De Novo Triacylglycerol Biosynthesis TG(20:0/a-17:0/8:0) (SMP0033994, PW034896)

Organism: Homo sapiens
Category: Metabolic

Description
A triglyceride (TG, triacylglycerol, TAG, or triacylglyceride) is an ester derived from glycerol and three fatty acids. Triglycerides are the main constituents of body fat in humans and other animals, as well as vegetable fat. They are also present in the blood to enable the bidirectional transference of adipose fat and blood glucose from the liver, and are a major component of human skin oils. (Wikipedia) De novo biosynthesis of triglycerides is also known as the phosphatidic acid pathway, and it is mainly associated with the liver and adipose tissue. All membrane-localized enzymes are coloured dark green in the image. First, dihydroxyacetone phosphate (or glycerone phosphate) from glycolysis is used by the cytosolic enzyme glycerol-3-phosphate dehydrogenase [NAD(+)] to synthesize sn-glycerol 3-phosphate. Second, the mitochondrial outer membrane enzyme glycerol-3-phosphate acyltransferase esterifies an acyl-group to the sn-1 position of sn-glycerol 3-phosphate to form 1-acyl-sn-glycerol 3-phosphate (lysophosphatidic acid or LPA). The next three steps are localized to the endoplasmic reticulum membrane. The enzyme 1-acyl-sn-glycerol-3-phosphate acyltransferase converts LPA into phosphatidic acid (1,2-diacyl-sn-glycerol 3-phosphate) by esterifying an acyl-group to the sn-2 position of the glycerol backbone. Next, magnesium-dependent phosphatidate phosphatase catalyzes the conversion of phosphatidic acid into diacylglycerol. Last, the enzyme diacylglycerol O-acyltransferase synthesizes triacylglycerol from diacylglycerol and a fatty acyl-CoA.

Reactions and transport
1. NADH + Dihydroxyacetone phosphate + Hydrogen Ion => NAD + Glycerol 3-phosphate; enzyme: Glycerol-3-phosphate dehydrogenase [NAD(+)], cytoplasmic (GPD1)
2. Eicosanoyl-CoA + Glycerol 3-phosphate => Coenzyme A + LPA(20:0/0:0); enzyme: Glycerol-3-phosphate acyltransferase 1, mitochondrial (GPAM)
3. Anteisoheptadecanoyl-CoA + LPA(20:0/0:0) => Coenzyme A + PA(20:0/a-17:0); enzyme: 1-acyl-sn-glycerol-3-phosphate acyltransferase alpha (AGPAT1)
4. Water + PA(20:0/a-17:0) => DG(20:0/a-17:0/0:0) + Phosphate; enzyme: Phosphatidate phosphatase LPIN1 (LPIN1)
5. DG(20:0/a-17:0/0:0) + Octanoyl-CoA => Coenzyme A + TG(20:0/a-17:0/8:0); enzyme: Diacylglycerol O-acyltransferase 1 (DGAT1)

Linked pathways
Glycolysis via Dihydroxyacetone phosphate

Proteins
Glycerol-3-phosphate acyltransferase 1, mitochondrial (GPAM, Q9HCL2); Glycerol-3-phosphate dehydrogenase [NAD(+)], cytoplasmic (GPD1, P21695); 1-acyl-sn-glycerol-3-phosphate acyltransferase alpha (AGPAT1, Q99943); Diacylglycerol O-acyltransferase 1 (DGAT1, O75907); Phosphatidate phosphatase LPIN1 (LPIN1, Q14693)

Metabolites
Anteisoheptadecanoyl-CoA; Coenzyme A; DG(20:0/a-17:0/0:0); Dihydroxyacetone phosphate; Eicosanoyl-CoA; Glycerol 3-phosphate; Hydrogen Ion; LPA(20:0/0:0); NAD; NADH; Octanoyl-CoA; PA(20:0/a-17:0); Phosphate; TG(20:0/a-17:0/8:0); Water

References
PMID 18238778, PMID 21873652, PMID 16214399, PMID 8944226, PMID 24549054, PMID 7772607, PMID 14702039, PMID 17974005